One subsystem of AGORA2 Streptococcus pneumoniae OXC141, a genome-scale metabolic model of Streptococcus pneumoniae OXC141, version 2.01: 157 reactions and 109 genes.

reaction | equation | compartment | EC | gene rule | PMID
Demand for ATP, Cytosolic | ATP + H2O → ADP + H+ + phosphate | cytosol | - | - | -
DNA replication | → DNA replication | cytosol | - | SPNOXC_RS00010 and SPNOXC_RS04110 and SPNOXC_RS04100 and SPNOXC_RS00005 and SPNOXC_RS08930 and SPNOXC_RS04340 and SPNOXC_RS08270 and SPNOXC_RS05480 and SPNOXC_RS03690 and unknown gene and SPNOXC_RS08925 and SPNOXC_RS06015 and SPNOXC_RS08140 and SPNOXC_RS04180 and SPNOXC_RS05500 and SPNOXC_RS05365 and SPNOXC_RS03905 and SPNOXC_RS04550 and SPNOXC_RS05290 and SPNOXC_RS05885 and unknown gene and SPNOXC_RS07290 and SPNOXC_RS06095 | -
Protein biosynthesis | → Protein biosynthesis | cytosol | - | SPNOXC_RS01355 and SPNOXC_RS07285 and SPNOXC_RS00055 and SPNOXC_RS01300 and SPNOXC_RS01340 and SPNOXC_RS07740 and SPNOXC_RS01325 and SPNOXC_RS01370 and SPNOXC_RS05455 and SPNOXC_RS01365 and SPNOXC_RS02165 and SPNOXC_RS07890 and SPNOXC_RS07720 and SPNOXC_RS10465 and SPNOXC_RS01720 and SPNOXC_RS01305 and SPNOXC_RS06270 and SPNOXC_RS01310 and SPNOXC_RS06240 and SPNOXC_RS01425 and SPNOXC_RS01290 and SPNOXC_RS01315 and SPNOXC_RS01380 and SPNOXC_RS06980 and unknown gene and SPNOXC_RS01330 and SPNOXC_RS10400 and SPNOXC_RS10775 and SPNOXC_RS05445 and SPNOXC_RS01715 and SPNOXC_RS01345 and SPNOXC_RS02305 and SPNOXC_RS01415 and SPNOXC_RS06400 and SPNOXC_RS09595 and SPNOXC_RS02280 and unknown gene and SPNOXC_RS01350 and SPNOXC_RS02925 and SPNOXC_RS03105 and SPNOXC_RS06985 and SPNOXC_RS01320 and SPNOXC_RS01405 and SPNOXC_RS01285 and SPNOXC_RS01295 and SPNOXC_RS01410 and SPNOXC_RS01600 and SPNOXC_RS02290 and SPNOXC_RS01360 and SPNOXC_RS07295 and SPNOXC_RS01595 and SPNOXC_RS08265 and SPNOXC_RS02285 and SPNOXC_RS02875 and SPNOXC_RS10355 and SPNOXC_RS03735 and SPNOXC_RS01335 and SPNOXC_RS06395 and SPNOXC_RS01375 and SPNOXC_RS10900 and SPNOXC_RS04015 and SPNOXC_RS06540 and SPNOXC_RS01520 and SPNOXC_RS03805 and SPNOXC_RS10175 and SPNOXC_RS00670 and SPNOXC_RS01385 and SPNOXC_RS10830 and SPNOXC_RS02865 and SPNOXC_RS04680 and SPNOXC_RS03450 and SPNOXC_RS10130 and SPNOXC_RS10275 and SPNOXC_RS04685 and SPNOXC_RS06690 and (SPNOXC_RS10470 or SPNOXC_RS04745 or SPNOXC_RS09750) and SPNOXC_RS02805 | -
RNA transcription | → RNA transcription | cytosol | - | SPNOXC_RS03755 and SPNOXC_RS07370 and SPNOXC_RS06020 and unknown gene and SPNOXC_RS05920 and SPNOXC_RS05295 and unknown gene and SPNOXC_RS02725 and SPNOXC_RS01420 and SPNOXC_RS05915 and SPNOXC_RS09430 and SPNOXC_RS09910 and SPNOXC_RS09435 | -
Boundary reactions, cytosol, leaves the system: 5-deoxyribose; 5-Methylthio-D-ribose; Hydroquinone; Sodium; L-homocysteine; Ubiquinol-8; teichuronic acid (GlcA + GalNac, 45 repeating unit).
Boundary reactions, cytosol, both ways: 4,5-dihydroxy-2,3-pentanedione; Produced biomass; Peptidoglycan polymer (n-1 subunits).
Boundary reactions, extracellular space, both ways: meso-2,6-Diaminoheptanedioate; 4-Aminobenzoate; 4-Amino-5-hydroxymethyl-2-methylpyrimidine; 7-Aminoclonazepam; Tyr-194 of apo-glycogenin protein (primer for glycogen synthesis); Acetate; Acetaldehyde; N-acetyl-D-glucosamine; N-acetylneuraminate; Adenine; Adenosylcobalamin; L-alanine; L-alanyl-L-aspartate; L-alanyl-L-glutamine; L-alanyl-L-glutamate; L-alanylglycine; L-alanyl-L-histidine; L-alanyl-L-leucine; L-alanyl-L-threonine; 7-Amino Nitrozepam; L-arabinose; Arbutin; L-arginine; L-asparagine; L-aspartate; Biotin; calcium(2+); Cadmium; cellobiose; L-cysteinylglycine; Chloramphenicol; Chloride; Carbon dioxide; Co2+; Cu2+; L-cysteine; Clonazepam; Gemcitabine; 2,2-Difluorodeoxyuridine; Ethanol; formaldehyde; Fe2+; Fe3+; Folate; Formate; D-Fructose; D-Galactose; galactitol; D-Glucosamine; glycolaldehyde; D-glucose; D-glucuronate; L-glutamine; L-glutamate; Glycine; Glycyl-L-asparagine; Glycyl-L-aspartate; glycine betaine; Glycerol; Gly-Cys; Glycyl-L-glutamine; Glycyl-L-glutamate; glycogen, structure 2 (glycogenin-1,6-{7[1,4-Glc], 4[1,4-Glc]}); glycogen, structure 4 (glycogenin-1,6-{2[1,4-Glc], [1,4-Glc]}); glycogen, structure 5 (glycogenin-2[1,4-Glc]); Glycylleucine; Glycyl-L-methionine; Glycylphenylalanine; Glycylproline; Glycyl-L-tyrosine; proton; Water; Hydrogen sulfide; hyaluronan; hyaluronan degradation product 1; hyaluronan biosynthesis, precursor 1; Hg2+; L-histidine; L-isoleucine; Chicory inulin; potassium; Kestose (2 fru, 1 glc inulin-type fructo-oligosaccharide); Kestopentaose (4 fru, 1 glc inulin-type fructo-oligosaccharide); Kestotetraose (3 fru, 1 glc inulin-type fructo-oligosaccharide); L-lactate; Lactulose; Lactose; L-leucine; L-lysine; Maltose; Maltohexaose; maltotriose; D-Mannose; mannotriose (beta-1,4); D-Methionine; L-methionine; L-methionyl-L-alanine; L-methionine-R-sulfoxide; L-Methionine Sulfoxide; magnesium; Mn2+; D-Mannitol; Menaquinone 7; Sodium; Nicotinate; Nicotinamide; Nitrosochloramphenicol; Ammonium; NMN; Nitrate; Nitrazepam, Benzalin, Neozepam; O2; Ornithine; Lead; L-phenylalanine; Protoheme; hydrogenphosphate; (R)-Pantothenate; L-proline; Putrescine; Pyridoxine; Ubiquinone-8; Raffinose; Riboflavin; Salicin; D-glucitol; sulfate; Spermidine; Stachyose; Succinate; Sucrose; Thiamin; L-threonine; trimethylamine; Trimethylamine N-oxide; Trehalose; L-tryptophan; L-tyrosine; uracil; L-valine; Xanthine; aldehydo-D-xylose; Zinc.

Genes: SPNOXC_RS00010, SPNOXC_RS04110, SPNOXC_RS04100, SPNOXC_RS00005, SPNOXC_RS08930, SPNOXC_RS04340, SPNOXC_RS08270, SPNOXC_RS05480, SPNOXC_RS03690, SPNOXC_RS08925, SPNOXC_RS06015, SPNOXC_RS08140, SPNOXC_RS04180, SPNOXC_RS05500, SPNOXC_RS05365, SPNOXC_RS03905, SPNOXC_RS04550, SPNOXC_RS05290, SPNOXC_RS05885, SPNOXC_RS07290, SPNOXC_RS06095, SPNOXC_RS01355, SPNOXC_RS07285, SPNOXC_RS00055, SPNOXC_RS01300, SPNOXC_RS01340, SPNOXC_RS07740, SPNOXC_RS01325, SPNOXC_RS01370, SPNOXC_RS05455, SPNOXC_RS01365, SPNOXC_RS02165, SPNOXC_RS07890, SPNOXC_RS07720, SPNOXC_RS10465, SPNOXC_RS01720, SPNOXC_RS01305, SPNOXC_RS06270, SPNOXC_RS01310, SPNOXC_RS06240, SPNOXC_RS01425, SPNOXC_RS01290, SPNOXC_RS01315, SPNOXC_RS01380, SPNOXC_RS06980, SPNOXC_RS01330, SPNOXC_RS10400, SPNOXC_RS10775, SPNOXC_RS05445, SPNOXC_RS01715, SPNOXC_RS01345, SPNOXC_RS02305, SPNOXC_RS01415, SPNOXC_RS06400, SPNOXC_RS09595, SPNOXC_RS02280, SPNOXC_RS01350, SPNOXC_RS02925, SPNOXC_RS03105, SPNOXC_RS06985, SPNOXC_RS01320, SPNOXC_RS01405, SPNOXC_RS01285, SPNOXC_RS01295, SPNOXC_RS01410, SPNOXC_RS01600, SPNOXC_RS02290, SPNOXC_RS01360, SPNOXC_RS07295, SPNOXC_RS01595, SPNOXC_RS08265, SPNOXC_RS02285, SPNOXC_RS02875, SPNOXC_RS10355, SPNOXC_RS03735, SPNOXC_RS01335, SPNOXC_RS06395, SPNOXC_RS01375, SPNOXC_RS10900, SPNOXC_RS04015, SPNOXC_RS06540, SPNOXC_RS01520, SPNOXC_RS03805, SPNOXC_RS10175, SPNOXC_RS00670, SPNOXC_RS01385, SPNOXC_RS10830, SPNOXC_RS02865, SPNOXC_RS04680, SPNOXC_RS03450, SPNOXC_RS10130, SPNOXC_RS10275, SPNOXC_RS04685, SPNOXC_RS06690, SPNOXC_RS10470, SPNOXC_RS04745, SPNOXC_RS09750, SPNOXC_RS02805, SPNOXC_RS03755, SPNOXC_RS07370, SPNOXC_RS06020, SPNOXC_RS05920, SPNOXC_RS05295, SPNOXC_RS02725, SPNOXC_RS01420, SPNOXC_RS05915, SPNOXC_RS09430, SPNOXC_RS09910, SPNOXC_RS09435

Subsystem: Exchange/demand reaction